MetaCyc:phylloquinol biosynthesis in an organism or community that the file does not name
Subsystem of Model Exported from COBRA Toolbox (emilpaulitz/PCM), a genome-scale metabolic model of an organism or community that the file does not name. It holds 5 reactions and 3 genes.

reaction | equation | compartment | EC | gene rule | PMID
R12255: phytyl-diphosphate:2-carboxy-1,4-naphthoquinone phytyltransferase | [PR010401] Phytyl_diphosphate + 2-Carboxy-1,4-naphthoquinone + 0.865382 prot_Q0WUA3 -> Diphosphate, Pyrophosphate + 2-Phytyl-1,4-naphthoquinone + CO2, carbon dioxide | chloroplast | 2.5.1.130 | At1g60600 | -
R11061: NADPH:demethylphylloquinone oxidoreductase | NADPH + H+, proton + 2-Phytyl-1,4-naphthoquinone + 1.78686 prot_Q8GXR9 -> NADP+ + Demethylphylloquinol | chloroplast | 1.6.5.12 | At5g08740 | -
R04994: S-adenosyl-L-methionine:2-phytyl-1,4-naphthoquinol C-methyltransferase | Demethylphylloquinol + S-Adenosylmethionine + 18.3403 prot_Q3ED65 -> H+, proton + Phylloquinol + Adenosylhomocysteine | chloroplast | 2.1.1.329 | At1g23360 | -
R04994_REV: S-adenosyl-L-methionine:2-phytyl-1,4-naphthoquinol C-methyltransferase (reversible) | H+, proton + Phylloquinol + Adenosylhomocysteine + 18.3403 prot_Q3ED65 -> Demethylphylloquinol + S-Adenosylmethionine | chloroplast | 2.1.1.329 | At1g23360 | -
R11061_REV: NADPH:demethylphylloquinone oxidoreductase (reversible) | NADP+ + Demethylphylloquinol + 3.08091 prot_Q8GXR9 -> NADPH + H+, proton + 2-Phytyl-1,4-naphthoquinone | chloroplast | 1.6.5.12 | At5g08740 | -

Genes: At1g23360, At5g08740, At1g60600